Primary amine metabolism in Escherichia coli KTE14
Subsystem of AGORA2 Escherichia coli KTE14, a genome-scale metabolic model of Escherichia coli KTE14, version 2.01. It holds 3 reactions and 4 genes.

- p-Hydroxyphenylethanolamine <=> (4-hydroxyphenyl)acetaldehyde + Ammonium in the cytosol. Octopamine hydro-lyase (deaminating), encoded by WCS_RS19625 or WP_001319848.1.
- FAD + H2O + trimethylamine => FADH2 + H+ + Trimethylamine N-oxide in the cytosol. NADH:trimethylamine-N-oxide oxidoreductase, irreversible, encoded by WCS_RS21800 or WCS_RS03590.
- 2 H+ + NADH + Trimethylamine N-oxide => H2O + NAD+ + trimethylamine in the cytosol. NADH:trimethylamine-N-oxide oxidorductase, irreversible, encoded by WCS_RS03590 or WCS_RS21800.

Genes: WCS_RS21800, WCS_RS03590, WCS_RS19625, WP_001319848.1